Gut microbiome atlas model msp_0686: D-Glutamine and D-glutamate metabolism
Organism: [Ruminococcus] sp. CAG:382 (metagenomic species pangenome msp_0686)
3 reactions.
The model file names no subsystems; reactions are grouped by the subsystem or pathway that their identifiers have in BiGG, VMH, KEGG or MetaCyc, so a group may be only a fragment of its pathway.

1. L-Glutamate racemase (rxn00193), EC 5.1.1.3
   L-Glutamate ⇌ D-Glutamate  (cytosol)

2. UDP-N-acetylmuramoyl-L-alanine:D-glutamate ligase(ADP-forming) (rxn02008), EC 6.3.2.9
   ATP + D-Glutamate + UDP-N-acetylmuramoyl-L-alanine → ADP + Phosphate + H+ + UDP-N-acetylmuramoyl-L-alanyl-D-glutamate  (cytosol)

3. UDP-N-acetylmuramate:L-alanine ligase (ADP-forming) (rxn02286), EC 6.3.2.8
   ATP + L-Alanine + UDP-MurNAc → ADP + Phosphate + H+ + UDP-N-acetylmuramoyl-L-alanine  (cytosol)